One subsystem of Path2Models BMID000000141230, a genome-scale metabolic model of Spirosoma linguale (strain ATCC 33905 / DSM 74 / LMG 10896): 1 reaction and 1 gene.
The model assigns no subsystems; reactions are grouped by the KEGG pathway of their KEGG reaction, so a group may be only a fragment of its pathway. Arrows are two-way because the pipeline did not curate directions.

1. S-Adenosyl-L-methionine:caffeoyl-CoA 3-O-methyltransferase, EC 2.1.1.104
   H(+) + S-adenosyl-L-homocysteine + feruloyl-CoA <-> S-adenosyl-L-methionine + caffeoyl-CoA  (intracellular)
   Genes: MetaCyc_GHKB_473_MONOMER

Subsystem: Stilbenoid, diarylheptanoid and gingerol biosynthesis